Valine, leucine, and isoleucine metabolism in an organism or community that the file does not name
Subsystem of T_maritima_iLJ478 (ankueken/network_reduction_by_balanced_complexes), a genome-scale metabolic model of an organism or community that the file does not name. It holds 23 reactions.
The model file names no subsystems; reactions are grouped by the subsystem or pathway that their identifiers have in BiGG, VMH, KEGG or MetaCyc, so a group may be only a fragment of its pathway.

1. Acetolactate synthase, EC 2.2.1.6
   H+ + 2 Pyruvate => CO2 + (S)-2-Acetolactate  (cytosol)

2. Ketol-acid reductoisomerase (2,3-dihydroxy-3-methylbutanoate), EC 1.1.1.383, 1.1.1.86
   H+ + (S)-2-Acetolactate + NADPH => (R)-2,3-Dihydroxy-3-methylbutanoate + NADP+  (cytosol)

3. Dihydroxy-acid dehydratase (2,3-dihydroxy-3-methylbutanoate), EC 4.2.1.9
   (R)-2,3-Dihydroxy-3-methylbutanoate => 3-Methyl-2-oxobutanoate + H2O  (cytosol)

4. 2-isopropylmalate synthase, EC 2.3.3.13
   3-Methyl-2-oxobutanoate + H2O + Acetyl-CoA => 3-Carboxy-3-hydroxy-4-methylpentanoate + CoA + H+  (cytosol)

5. 2-isopropylmalate hydratase, EC 4.2.1.33
   3-Carboxy-3-hydroxy-4-methylpentanoate => 2-Isopropylmaleate + H2O  (cytosol)

6. 2-isopropylmalate hydratase, EC 4.2.1.33
   2-Isopropylmaleate + H2O => 3-Carboxy-3-hydroxy-4-methylpentanoate  (cytosol)

7. 3-isopropylmalate dehydratase, EC 4.2.1.33
   2-Isopropylmaleate + H2O => 3-Carboxy-2-hydroxy-4-methylpentanoate  (cytosol)

8. 3-isopropylmalate dehydrogenase, EC 1.1.1.85
   3-Carboxy-2-hydroxy-4-methylpentanoate + NAD+ => 3-Carboxy-4-methyl-2-oxopentanoate + H+ + NADH  (cytosol)

9. 2-Oxo-4-methyl-3-carboxypentanoate decarboxylation, EC 1.1.1.85
   3-Carboxy-4-methyl-2-oxopentanoate + H+ => CO2 + 4-Methyl-2-oxopentanoate  (cytosol)

10. Leucine transaminase, EC 2.6.1.42, 2.6.1.6, 2.6.1.67
   4-Methyl-2-oxopentanoate + L-Glutamate => 2-Oxoglutarate + L-Leucine  (cytosol)

11. Isoleucine transaminase, EC 2.6.1.42
   L-Isoleucine + 2-Oxoglutarate => (S)-3-Methyl-2-oxopentanoate + L-Glutamate  (cytosol)

12. Isoleucine transaminase, EC 2.6.1.42
   (S)-3-Methyl-2-oxopentanoate + L-Glutamate => L-Isoleucine + 2-Oxoglutarate  (cytosol)

13. Leucine transaminase, EC 2.6.1.42, 2.6.1.6, 2.6.1.67
   2-Oxoglutarate + L-Leucine => 4-Methyl-2-oxopentanoate + L-Glutamate  (cytosol)

14. Valine transaminase, EC 2.6.1.42, 2.6.1.6
   3-Methyl-2-oxobutanoate + L-Glutamate => 2-Oxoglutarate + L-Valine  (cytosol)

15. Valine transaminase, EC 2.6.1.42, 2.6.1.6
   2-Oxoglutarate + L-Valine => 3-Methyl-2-oxobutanoate + L-Glutamate  (cytosol)

16. 3-isopropylmalate dehydrogenase, EC 1.1.1.85
   3-Carboxy-4-methyl-2-oxopentanoate + H+ + NADH => 3-Carboxy-2-hydroxy-4-methylpentanoate + NAD+  (cytosol)

17. 3-isopropylmalate dehydratase, EC 4.2.1.33
   3-Carboxy-2-hydroxy-4-methylpentanoate => 2-Isopropylmaleate + H2O  (cytosol)

18. Ketol-acid reductoisomerase (2,3-dihydroxy-3-methylbutanoate), EC 1.1.1.383, 1.1.1.86
   (R)-2,3-Dihydroxy-3-methylbutanoate + NADP+ => H+ + (S)-2-Acetolactate + NADPH  (cytosol)

19. L-threonine deaminase, EC 4.3.1.19
   L-Threonine => 2-Oxobutanoate + Ammonium  (cytosol)

20. 2-aceto-2-hydroxybutanoate synthase, EC 2.2.1.6
   2-Oxobutanoate + H+ + Pyruvate => (S)-2-Aceto-2-hydroxybutanoate + CO2  (cytosol)

21. Ketol-acid reductoisomerase (2-Acetolactate), EC 1.1.1.86
   (S)-2-Aceto-2-hydroxybutanoate + H+ + NADPH => (R)-2,3-Dihydroxy-3-methylpentanoate + NADP+  (cytosol)

22. Dihydroxy-acid dehydratase (2,3-dihydroxy-3-methylpentanoate), EC 4.2.1.9
   (R)-2,3-Dihydroxy-3-methylpentanoate => (S)-3-Methyl-2-oxopentanoate + H2O  (cytosol)

23. Ketol-acid reductoisomerase (2-Acetolactate), EC 1.1.1.86
   (R)-2,3-Dihydroxy-3-methylpentanoate + NADP+ => (S)-2-Aceto-2-hydroxybutanoate + H+ + NADPH  (cytosol)